# Cardiolipin Biosynthesis CL(15:0/a-17:0/22:0/24:0) (PW306354)

Organism: Mus musculus
Category: Metabolic
Propagated by homology from PW224383

## Summary
Cardiolipin (CL) is an important component of the inner mitochondrial membrane where it constitutes about 20% of the total lipid composition. It is essential for the optimal function of numerous enzymes that are involved in mitochondrial energy metabolism (Wikipedia). Cardiolipin biosynthesis occurs mainly in the mitochondria, but there also exists an alternative synthesis route for CDP-diacylglycerol that takes place in the endoplasmic reticulum. This second route may supplement this pathway. All membrane-localized enzymes are coloured dark green in the image. First, dihydroxyacetone phosphate (or glycerone phosphate) from glycolysis is used by the cytosolic enzyme glycerol-3-phosphate dehydrogenase [NAD(+)] to synthesize sn-glycerol 3-phosphate. Second, the mitochondrial outer membrane enzyme glycerol-3-phosphate acyltransferase esterifies an acyl-group to the sn-1 position of sn-glycerol 3-phosphate to form 1-acyl-sn-glycerol 3-phosphate (lysophosphatidic acid or LPA). Third, the enzyme 1-acyl-sn-glycerol-3-phosphate acyltransferase converts LPA into phosphatidic acid (PA or 1,2-diacyl-sn-glycerol 3-phosphate) by esterifying an acyl-group to the sn-2 position of the glycerol backbone. PA is then transferred to the inner mitochondrial membrane to continue cardiolipin synthesis. Fourth, magnesium-dependent phosphatidate cytidylyltransferase catalyzes the conversion of PA into CDP-diacylglycerol. Fifth, CDP-diacylglycerol--glycerol-3-phosphate 3-phosphatidyltransferase synthesizes phosphatidylglycerophosphate (PGP). Sixth, phosphatidylglycerophosphatase and protein-tyrosine phosphatase dephosphorylates PGP to form phosphatidylglycerol (PG). Last, cardiolipin synthase catalyzes the synthesis of cardiolipin by transferring a phosphatidyl group from a second CDP-diacylglycerol to PG. It requires a divalent metal cation cofactor.

## Reactions among these elements
1. Dihydroxyacetone phosphate + NADH => Glycerol 3-phosphate + NAD; enzyme: Glycerol-3-phosphate dehydrogenase [NAD(+)], cytoplasmic (Gpd1)
2. CDP-DG(15:0/15:0) + Glycerol 3-phosphate => PGP(15:0/15:0) + Cytidine monophosphate; enzyme: CDP-diacylglycerol--glycerol-3-phosphate 3-phosphatidyltransferase, mitochondrial

## Proteins
Glycerol-3-phosphate dehydrogenase [NAD(+)], cytoplasmic (Gpd1, P13707); Glycerol-3-phosphate dehydrogenase [NAD(+)], cytoplasmic (Gpd1, Q5DTS5); 1-Acyl-sn-glycerol-3-phosphate acyltransferase epsilon (Agpat5, Q9D1E8); 1-acyl-sn-glycerol-3-phosphate acyltransferase epsilon (Agpat5, Q8CGN6); Phosphatidate cytidylyltransferase 2 (Cds2, Q99L43); Phosphatidate cytidylyltransferase 2 (Cds2, Q6NSU1); CDP-diacylglycerol--glycerol-3-phosphate 3-phosphatidyltransferase, mitochondrial (Pgs1, Q8BHF7); CDP-diacylglycerol--glycerol-3-phosphate 3-phosphatidyltransferase, mitochondrial (Pgs1, Q8R4R7); Phosphatidylglycerophosphatase and protein-tyrosine phosphatase 1 (Ptpmt1, Q66GT5); Phosphatidylglycerophosphatase and protein-tyrosine phosphatase 1 (Ptpmt1, Q9D622); Glycerol-3-phosphate acyltransferase; Cardiolipin synthase

## Genes in the diagram
Gpam, Crls1

## Metabolites
CDP-DG(15:0/15:0); Coenzyme A; Cytidine monophosphate; Cytidine triphosphate; Dihydroxyacetone phosphate; Glycerol 3-phosphate; Hydrogen Ion; LysoPA(15:0/0:0); NAD; NADH; Oleoyl-CoA; PA(15:0/15:0); PG(16:0/16:0); PGP(15:0/15:0); Phosphate; Pyrophosphate; Tetradecanoyl-CoA ; Water